C5-Branched dibasic acid metabolism in Vibrio parahaemolyticus BB22OP
Subsystem of Path2Models BMID000000142183, a genome-scale metabolic model of Vibrio parahaemolyticus BB22OP. It holds 5 reactions and 9 genes.
The model assigns no subsystems; reactions are grouped by the KEGG pathway of their KEGG reaction, so a group may be only a fragment of its pathway. Arrows are two-way because the pipeline did not curate directions.

reaction | equation | compartment | EC | gene rule | PMID
MNXR15483_i: R03898 | H2O + citraconate(2-) <-> D-erythro-3-methylmalate(2-) | intracellular | 4.2.1.35 | VPBB_0351 or VPBB_0352 | -
MNXR14719_i: (2R,3S)-3-methylmalate:NAD+ oxidoreductase | NADH(2-) + CO(2) + 2-oxobutanoate <-> D-erythro-3-methylmalate(2-) + NAD(+) | intracellular | 1.1.1.85, 1.1.1.n5 | VPBB_0353 | -
MNXR7636_i: (R)-2-Methylmalate hydro-lyase | H2O + citraconate(2-) <-> D-citramalate(2-) | intracellular | 4.2.1.35 | VPBB_0351 or VPBB_0352 | -
MNXR392_i: pyruvate:pyruvate acetaldehydetransferase (decarboxylating) | H(+) + 2 pyruvate <-> CO(2) + 2-acetyllactate | intracellular | 2.2.1.6, 4.1.3.18 | VPBB_0360 or VPBB_0361 or VPBB_2907 or VPBB_2908 | -
MNXR3139_i: Itaconate:CoA ligase (ADP-forming) | CoA + itaconate(2-) + ATP <-> itaconyl-CoA(5-) + ADP + phosphate | intracellular | 6.2.1.5 | VPBB_0806 or VPBB_0807 | -

Genes: VPBB_0351, VPBB_0352, VPBB_0353, VPBB_0360, VPBB_0361, VPBB_2907, VPBB_2908, VPBB_0806, VPBB_0807